One subsystem of Path2Models BMID000000142754, a genome-scale metabolic model of Mycobacterium sp. MOTT36Y: 20 reactions and 43 genes.
The model assigns no subsystems; reactions are grouped by the KEGG pathway of their KEGG reaction, so a group may be only a fragment of its pathway. Arrows are two-way because the pipeline did not curate directions.

- CoA + 3-oxohexanoyl-CoA <=> acetyl-CoA(4-) + butanoyl-CoA in the intracellular. butanoyl-CoA:acetyl-CoA C-butanoyltransferase (EC 2.3.1.155, 2.3.1.16, 2.3.1.9), encoded by W7S_02505 or W7S_02570 or W7S_02675 or W7S_03540 or W7S_04175 or W7S_04470 or W7S_04675 or W7S_05400 or W7S_06730 or W7S_06860 or W7S_08275 or W7S_08285 or W7S_08680 or W7S_09785 or W7S_10965 or W7S_13015 or W7S_18865 or W7S_24175.
- H(+) + NADH(2-) + 3-oxohexanoyl-CoA <=> (S)-3-hydroxyhexanoyl-CoA + NAD(+) in the intracellular. (S)-hydroxyhexanoyl-CoA:NAD+ oxidoreductase (EC 1.1.1.211, 1.1.1.35), encoded by W7S_04180.
- H2O + trans-hex-2-enoyl-CoA <=> (S)-3-hydroxyhexanoyl-CoA in the intracellular. (S)-Hydroxyhexanoyl-CoA hydro-lyase (EC 4.2.1.-, 4.2.1.17, 4.2.1.74), encoded by W7S_01235 or W7S_02540 or W7S_02710 or W7S_02835 or W7S_04180 or W7S_04420 or W7S_04730 or W7S_05385 or W7S_05390 or W7S_05825 or W7S_07400 or W7S_09135 or W7S_15625 or W7S_17030 or W7S_17590 or W7S_18680 or W7S_22115 or W7S_22125 or W7S_22295 or W7S_23055 or W7S_24400.
- H(+) + NADH(2-) + 3-oxooctanoyl-CoA <=> (S)-3-hydroxyoctanoyl-CoA + NAD(+) in the intracellular. (S)-hydroxyoctanoyl-CoA:NAD+ oxidoreductase (EC 1.1.1.211, 1.1.1.35), encoded by W7S_04180.
- H2O + trans-oct-2-enoyl-CoA <=> (S)-3-hydroxyoctanoyl-CoA in the intracellular. (S)-Hydroxyoctanoyl-CoA hydro-lyase (EC 4.2.1.17, 4.2.1.74), encoded by W7S_01235 or W7S_02540 or W7S_02710 or W7S_02835 or W7S_04180 or W7S_04420 or W7S_04730 or W7S_05385 or W7S_05390 or W7S_05825 or W7S_07400 or W7S_09135 or W7S_15625 or W7S_17030 or W7S_17590 or W7S_18680 or W7S_22115 or W7S_22125 or W7S_22295 or W7S_23055 or W7S_24400.
- H(+) + NADH(2-) + 3-oxodecanoyl-CoA <=> (S)-3-hydroxydecanoyl-CoA + NAD(+) in the intracellular. (S)-hydroxydecanoyl-CoA:NAD+ oxidoreductase (EC 1.1.1.211, 1.1.1.35), encoded by W7S_04180.
- H2O + trans-dec-2-enoyl-CoA <=> (S)-3-hydroxydecanoyl-CoA in the intracellular. (S)-Hydroxydecanoyl-CoA hydro-lyase (EC 4.2.1.17, 4.2.1.74), encoded by W7S_01235 or W7S_02540 or W7S_02710 or W7S_02835 or W7S_04180 or W7S_04420 or W7S_04730 or W7S_05385 or W7S_05390 or W7S_05825 or W7S_07400 or W7S_09135 or W7S_15625 or W7S_17030 or W7S_17590 or W7S_18680 or W7S_22115 or W7S_22125 or W7S_22295 or W7S_23055 or W7S_24400.
- H(+) + NADH(2-) + 3-oxolauroyl-CoA <=> (S)-3-hydroxylauroyl-CoA + NAD(+) in the intracellular. (S)-3-hydroxydodecanoyl-CoA:NAD+ oxidoreductase (EC 1.1.1.211, 1.1.1.35), encoded by W7S_04180.
- H2O + trans-dodec-2-enoyl-CoA(4-) <=> (S)-3-hydroxylauroyl-CoA in the intracellular. (S)-3-Hydroxydodecanoyl-CoA hydro-lyase (EC 4.2.1.17, 4.2.1.74), encoded by W7S_01235 or W7S_02540 or W7S_02710 or W7S_02835 or W7S_04180 or W7S_04420 or W7S_04730 or W7S_05385 or W7S_05390 or W7S_05825 or W7S_07400 or W7S_09135 or W7S_15625 or W7S_17030 or W7S_17590 or W7S_18680 or W7S_22115 or W7S_22125 or W7S_22295 or W7S_23055 or W7S_24400.
- H(+) + NADH(2-) + 3-oxotetradecanoyl-CoA <=> (S)-3-hydroxytetradecanoyl-CoA + NAD(+) in the intracellular. (S)-3-Hydroxytetradecanoyl-CoA:NAD+ oxidoreductase (EC 1.1.1.211, 1.1.1.35), encoded by W7S_04180.
- H2O + trans-tetradec-2-enoyl-CoA <=> (S)-3-hydroxytetradecanoyl-CoA in the intracellular. (S)-3-Hydroxytetradecanoyl-CoA hydro-lyase (EC 4.2.1.17, 4.2.1.74), encoded by W7S_01235 or W7S_02540 or W7S_02710 or W7S_02835 or W7S_04180 or W7S_04420 or W7S_04730 or W7S_05385 or W7S_05390 or W7S_05825 or W7S_07400 or W7S_09135 or W7S_15625 or W7S_17030 or W7S_17590 or W7S_18680 or W7S_22115 or W7S_22125 or W7S_22295 or W7S_23055 or W7S_24400.
- H(+) + NADH(2-) + 3-oxopalmitoyl-CoA(4-) <=> NAD(+) + (S)-3-hydroxypalmitoyl-CoA in the intracellular. (S)-3-Hydroxyhexadecanoyl-CoA:NAD+ oxidoreductase (EC 1.1.1.211, 1.1.1.35), encoded by W7S_04180.
- H2O + (E)-hexadec-2-enoyl-CoA <=> (S)-3-hydroxypalmitoyl-CoA in the intracellular. (S)-3-Hydroxyhexadecanoyl-CoA hydro-lyase (EC 4.2.1.17, 4.2.1.74), encoded by W7S_01235 or W7S_02540 or W7S_02710 or W7S_02835 or W7S_04180 or W7S_04420 or W7S_04730 or W7S_05385 or W7S_05390 or W7S_05825 or W7S_07400 or W7S_09135 or W7S_15625 or W7S_17030 or W7S_17590 or W7S_18680 or W7S_22115 or W7S_22125 or W7S_22295 or W7S_23055 or W7S_24400.
- H(+) + (E)-hexadec-2-enoyl-CoA + NADPH <=> NADP(+) + palmitoyl-CoA in the intracellular. hexadecanoyl-CoA:NADP+ trans-2-oxidoreductase (EC 1.3.1.38, 1.3.1.8), encoded by W7S_09570.
- H(+) + NADPH + trans-tetradec-2-enoyl-CoA <=> myristoyl-CoA(4-) + NADP(+) in the intracellular. trans-Tetradec-2-enoyl-CoA reductase (EC 1.3.1.38, 1.3.1.8), encoded by W7S_09570.
- H(+) + NADPH + trans-dodec-2-enoyl-CoA(4-) <=> lauroyl-CoA(4-) + NADP(+) in the intracellular. trans-Dodec-2-enoyl-CoA reductase (EC 1.3.1.38, 1.3.1.8), encoded by W7S_09570.
- H(+) + trans-dec-2-enoyl-CoA + NADPH <=> decanoyl-CoA + NADP(+) in the intracellular. trans-Dec-2-enoyl-CoA reductase (EC 1.3.1.38, 1.3.1.8), encoded by W7S_09570.
- H(+) + NADPH + trans-oct-2-enoyl-CoA <=> octanoyl-CoA(4-) + NADP(+) in the intracellular. trans-Oct-2-enoyl-CoA reductase (EC 1.3.1.38, 1.3.1.8), encoded by W7S_09570.
- H(+) + NADPH + trans-hex-2-enoyl-CoA <=> NADP(+) + hexanoyl-CoA in the intracellular. trans-Hex-2-enoyl-CoA reductase (EC 1.3.1.38, 1.3.1.8), encoded by W7S_09570.
- H2O + palmitoyl-CoA <=> H(+) + palmitate + CoA in the intracellular. Palmitoyl-CoA hydrolase (EC 3.1.2.2, 3.1.2.22), encoded by W7S_14935 or W7S_16630 or W7S_10715.

Genes: W7S_02505, W7S_02570, W7S_02675, W7S_03540, W7S_04175, W7S_04470, W7S_04675, W7S_05400, W7S_06730, W7S_06860, W7S_08275, W7S_08285, W7S_08680, W7S_09785, W7S_10965, W7S_13015, W7S_18865, W7S_24175, W7S_04180, W7S_01235, W7S_02540, W7S_02710, W7S_02835, W7S_04420, W7S_04730, W7S_05385, W7S_05390, W7S_05825, W7S_07400, W7S_09135, W7S_15625, W7S_17030, W7S_17590, W7S_18680, W7S_22115, W7S_22125, W7S_22295, W7S_23055, W7S_24400, W7S_14935, W7S_16630, W7S_10715, W7S_09570

Subsystem: Fatty acid elongation